A KEGG organism pathway
Organism: Corynebacterium lehmanniae WGS1525
Derived from the reference map by orthology, which does not show that the pathway is active here.
Only part of this genome's gene assignments is listed here.

[Reactions]
* (2S,4S)-4-Hydroxy-2,3,4,5-tetrahydrodipicolinate => 2,3,4,5-Tetrahydrodipicolinate. 2,3,4,5-Tetrahydrodipicolinate + NAD+ + H2O <=> (2S,4S)-4-Hydroxy-2,3,4,5-tetrahydrodipicolinate + NADH + H+ (R04198, EC 1.17.1.8). Catalysed by 4-hydroxy-tetrahydrodipicolinate reductase: dapB (ACF3NP_02915).
* (2S,4S)-4-Hydroxy-2,3,4,5-tetrahydrodipicolinate => 2,3,4,5-Tetrahydrodipicolinate. 2,3,4,5-Tetrahydrodipicolinate + NADP+ + H2O <=> (2S,4S)-4-Hydroxy-2,3,4,5-tetrahydrodipicolinate + NADPH + H+ (R04199, EC 1.17.1.8). Catalysed by 4-hydroxy-tetrahydrodipicolinate reductase: dapB.
* N-Acetyl-L-glutamate => N-Acetyl-L-glutamate 5-phosphate. ATP + N-Acetyl-L-glutamate <=> ADP + N-Acetyl-L-glutamate 5-phosphate (R02649, EC 2.7.2.8). Catalysed by acetylglutamate kinase: argB (ACF3NP_04435).
* 2-Dehydro-3-deoxy-D-arabino-heptonate 7-phosphate => 3-Dehydroquinate. 2-Dehydro-3-deoxy-D-arabino-heptonate 7-phosphate <=> 3-Dehydroquinate + Orthophosphate (R03083, EC 4.2.3.4). Catalysed by 3-dehydroquinate synthase: aroB (ACF3NP_03535).
* Phosphoenolpyruvate => Pyruvate. ATP + Pyruvate <=> ADP + Phosphoenolpyruvate (R00200, EC 2.7.1.40). Catalysed by pyruvate kinase: pyk (ACF3NP_02430).
* L-Threonine => 2-Oxobutanoate. L-Threonine <=> 2-Oxobutanoate + Ammonia (R00996, EC 4.3.1.19). Catalysed by threonine dehydratase: ilvA (ACF3NP_02330).
* L-Methionine => S-Adenosyl-L-methionine. Orthophosphate + Diphosphate + S-Adenosyl-L-methionine <=> ATP + L-Methionine + H2O (R00177, EC 2.5.1.6). Catalysed by S-adenosylmethionine synthetase: metK (ACF3NP_03630).
* L-Serine => Pyruvate. L-Serine <=> Pyruvate + Ammonia (R00220, EC 4.3.1.19). Catalysed by threonine dehydratase: ilvA.

Name of this pathway: Biosynthesis of amino acids - Corynebacterium lehmanniae WGS1525
KEGG pathway cleh01230
Class: Pathway map

[Modules complete in this genome]
* Isoleucine biosynthesis, threonine => 2-oxobutanoate => isoleucine (M00570)
